One subsystem of gapfilled_cpd00037_c0 (C-CoMP-STC/GEM-mit1002), a genome-scale metabolic model of an organism or community that the file does not name: 6 reactions and 5 genes.
The model file names no subsystems; reactions are grouped by the subsystem or pathway that their identifiers have in BiGG, VMH, KEGG or MetaCyc, so a group may be only a fragment of its pathway.

- PPi + Carboxyadenylated-MPT-synthases → ATP + MPT-Synthases [c0] in the cytosol. adenylyltransferase and sulfurtransferase MOCS3 (EC 2.7.7.80), encoded by 2247.
- Molybdopterin + 2 MPT-Synthases [c0] → H2O + 8-amino-2,12,12-trihydroxy-4,4a,5a,6,9,10,11,11a,12,12a-decahydro-[1,3,2]dioxaphosphinino[4',5':5,6]pyrano[3,2-g]pteridine 2-oxide + 2 Thiocarboxylated-MPT-synthases in the cytosol. thiocarboxylated molybdopterin synthase:cyclic pyranopterin monophosphate sulfurtransferase (EC 2.8.1.12), encoded by 2243.
- H2O + 8-amino-2,12,12-trihydroxy-4,4a,5a,6,9,10,11,11a,12,12a-decahydro-[1,3,2]dioxaphosphinino[4',5':5,6]pyrano[3,2-g]pteridine 2-oxide + 2 Thiocarboxylated-MPT-synthases ⇌ 4 H+ + Molybdopterin + 2 C-terminal Gly-Gly residue in the cytosol. rxn41896_c0 (EC 2.8.1.12), encoded by 2243.
- H2O + (8S)-3',8-cyclo-7,8-dihydroguanosine 5'-triphosphate ⇌ PPi + 8-amino-2,12,12-trihydroxy-4,4a,5a,6,9,10,11,11a,12,12a-decahydro-[1,3,2]dioxaphosphinino[4',5':5,6]pyrano[3,2-g]pteridine 2-oxide in the cytosol. rxn45996_c0 (EC 4.6.1.17), encoded by 2245.
- S-Adenosyl-L-methionine + GTP + A(H2) ⇌ L-Methionine + H+ + 5'-Deoxyadenosine + an oxidized electron carrier + (8S)-3',8-cyclo-7,8-dihydroguanosine 5'-triphosphate in the cytosol. rxn45425_c0 (EC 4.1.99.22), encoded by 1351.
- H+ + Molybdate + 5'-O-{[({[(5aR,8R,9aR)-2-amino-4-oxo-6-sulfanyl-7-sulfido-3,5,5a,8,9a,10-hexahydro-4H-pyrano[3,2-g]pteridin-8-yl]methoxy}phosphinato)oxy]phosphinato}adenosine → H2O + AMP + Mo-molybdopterin in the cytosol. adenylyl-molybdopterin:molybdate molybdate transferase (AMP-forming) (EC 2.10.1.1), encoded by 2147.

Genes: 2243, 2247, 1351, 2245, 2147

Subsystem: molybdenum cofactor biosynthesis